Glycine, serine and threonine metabolism in Gardnerella vaginalis
Subsystem of 2702.487 (emmamglass/bacterialvaginosis_interactions), a genome-scale metabolic model of Gardnerella vaginalis. It holds 12 reactions and 13 genes.
The model file names no subsystems; reactions are grouped by the subsystem or pathway that their identifiers have in BiGG, VMH, KEGG or MetaCyc, so a group may be only a fragment of its pathway.
Gene identifiers with a prefix, such as gvg:HMPREF0421_20042, appear to be sequence matches in KEGG and can belong to other species.

1. Aspartate Kinase (rxn27724_c), EC 2.7.2.4
   L-Aspartate + ATP ⇌ 4-Phospho-L-aspartate + ADP  (cytosol)
   Genes: gvg:HMPREF0421_20042 or blo:BL0493

2. Aspartate-Semialdehyde Dehydrogenase (rxn33374_c), EC 1.2.1.11
   NADPH + H+ + 4-Phospho-L-aspartate ⇌ L-Aspartate4-semialdehyde + NADP + Phosphate  (cytosol)
   Genes: gva:HMPREF0424_0130 or kci:CKCE_0405

3. Homoserine Dehydrogenase (rxn27933_c), EC 1.1.1.3
   NAD + L-Homoserine ⇌ NADH + H+ + L-Aspartate4-semialdehyde  (cytosol)
   Genes: gva:HMPREF0424_1231

4. Homoserine Dehydrogenase (rxn27932_c), EC 1.1.1.3
   NADP + L-Homoserine ⇌ NADPH + H+ + L-Aspartate4-semialdehyde  (cytosol)
   Genes: gva:HMPREF0424_1231

5. L-2,4-diaminobutyrate:2-oxoglutarate 4-aminotransferase (rxn04786_c), EC 2.6.1.-, 2.6.1.76
   L-Glutamate + L-Aspartate4-semialdehyde ⇌ L-2,4-Diaminobutyrate + 2-Oxoglutarate  (cytosol)
   Genes: bps:BPSS1635

6. ATP:L-homoserine O-phosphotransferase (rxn38153_c), EC 2.7.1.39
   ATP + L-Homoserine → O-Phospho-L-homoserine + ADP + H+  (cytosol)
   Genes: gva:HMPREF0424_1230

7. O-Phospho-L-homoserine phospho-lyase (adding water) (rxn31088_c), EC 4.2.3.1, 4.2.99.2
   H2O + O-Phospho-L-homoserine → L-Threonine + Phosphate  (cytosol)
   Genes: gva:HMPREF0424_1019

8. L-O-Phosphoserine phosphohydrolase (rxn30983_c), EC 3.1.3.3
   phosphoserine + H2O → Phosphate + L-Serine  (cytosol)
   Genes: gva:HMPREF0424_0898

9. Tryptophan Synthase (rxn33994_c), EC 4.2.1.20
   L-Serine + Indoleglycerol phosphate ⇌ H2O + L-Tryptophan + Glyceraldehyde3-phosphate  (cytosol)
   Genes: gva:HMPREF0424_1349

10. L-Serine Ammonia-Lyase (rxn32961_c), EC 4.2.1.13, 4.3.1.17, 4.3.1.19
   L-Serine → NH3 + Pyruvate  (cytosol)
   Genes: gva:HMPREF0424_0569

11. 5,10-Methylenetetrahydrofolate:glycine hydroxymethyltransferase (rxn38130_c), EC 2.1.2.1
   L-Serine + Tetrahydrofolate ⇌ H2O + Glycine + 5-10-Methylenetetrahydrofolate  (cytosol)
   Genes: emt:CPZ25_004365

12. Creatine amidinohydrolase (rxn01142_c), EC 3.5.3.3
   Creatine + H2O → Urea + Sarcosine  (cytosol)
   Genes: bph:Bphy_6284

Genes: gva:HMPREF0424_1349, gvg:HMPREF0421_20042, blo:BL0493, gva:HMPREF0424_0130, kci:CKCE_0405, gva:HMPREF0424_0569, gva:HMPREF0424_1231, emt:CPZ25_004365, gva:HMPREF0424_1230, gva:HMPREF0424_1019, gva:HMPREF0424_0898, bps:BPSS1635, bph:Bphy_6284